AGORA2 Staphylococcus epidermidis NIH05001: CoA synthesis
Organism: Staphylococcus epidermidis NIH05001
12 reactions and 13 genes.

- apoprotein + CoA → acyl carrier protein + H+ + adenosine 3,5-bismonophosphate(4-) in the cytosol. acyl-carrier protein synthase (EC 2.7.8.7), encoded by HMPREF9973_RS08565 or (HMPREF9973_RS04715 or ppdK [WP_001830624.1]).
- ATP + pantetheine ⇌ ADP + H+ + Pantetheine 4-phosphate in the cytosol. ATP:Pantothenate 4-Phosphotransferase (EC 2.7.1.33), encoded by 979221.3.891_8.peg.
- ATP + H+ + Pantetheine 4-phosphate → Dephospho-CoA + Diphosphate in the cytosol. Phosphopantetheine Adenylyltransferase (Ec 2.7.7.3), encoded by 979221.3.1274_15.peg.
- ATP + Dephospho-CoA → ADP + CoA + H+ in the cytosol. Dephospho Coenzyme A Kinase (EC 2.7.1.24), encoded by 979221.3.974_12.peg.
- 2-Dehydropantoate ⇌ 3-methyl-2-oxobutanoate + formaldehyde in the cytosol. 2 dehydropantoate formaldehyde lyase 3 methyl 2 oxobutanoate forming, encoded by HMPREF9973_RS03880.
- 3-methyl-2-oxobutanoate + H2O + 5,10-Methylenetetrahydrofolate → 2-Dehydropantoate + 5,6,7,8-Tetrahydrofolate in the cytosol. 3-methyl-2-oxobutanoate hydroxymethyltransferase (EC 2.1.2.11), encoded by 979221.3.1602.peg.
- 2-Dehydropantoate + H+ + NADPH → NADP+ + (R)-Pantoate in the cytosol. 2-dehydropantoate 2-reductase (EC 1.1.1.169), encoded by 979221.3.1603.peg or 979221.3.1893.peg.
- beta-alanine + ATP + (R)-Pantoate → AMP + H+ + (R)-Pantothenate + Diphosphate in the cytosol. pantothenate synthase (EC 6.3.2.1), encoded by 979221.3.1601.peg.
- ATP + (R)-Pantothenate → D-4-Phosphopantothenate + ADP + H+ in the cytosol. Pantothenate Kinase (EC 2.7.1.33), encoded by 979221.3.891_8.peg.
- D-4-Phosphopantothenate + ATP + L-cysteine → N-((R)-4-Phosphopantothenoyl)-L-cysteine + AMP + H+ + Diphosphate in the cytosol. Phosphopantothenate-Cysteine Ligase (EC 6.3.2.-, 6.3.2.5), encoded by HMPREF9973_RS11210.
- N-((R)-4-Phosphopantothenoyl)-L-cysteine + H+ → CO2 + Pantetheine 4-phosphate in the cytosol. Phosphopantothenoylcysteine Decarboxylase (EC 4.1.1.36), encoded by 979221.3.322.peg.
- D-4-Phosphopantothenate + CTP + L-cysteine → N-((R)-4-Phosphopantothenoyl)-L-cysteine + CMP + H+ + Diphosphate in the cytosol. (R)-4-Phosphopantothenate:L-Cysteine Ligase Ec:6.3.2.5, encoded by 979221.3.322.peg.